GCF_902166045.1 (pascalaldo/bigg_models_data): Oxidoreduction of electron transfer metabolites
Organism: an organism or community that the file does not name
3 reactions and 4 genes.
The model file names no subsystems; reactions are grouped by the subsystem or pathway that their identifiers have in BiGG, VMH, KEGG or MetaCyc, so a group may be only a fragment of its pathway.

reaction | equation | compartment | EC | gene rule | PMID
CO2FO | Carbon monoxide + Oxidized ferredoxin + H2O → CO2 + Reduced ferredoxin + 2 H+ | cytosol | - | CLOINNGCF_902166045_11725 | -
FNRR3 | Oxidized ferredoxin + Hydrogen → Reduced ferredoxin + 2 H+ | cytosol | - | CLOINNGCF_902166045_08270 or CLOINNGCF_902166045_18915 | -
NADH6: NADH dehydrogenase (ubiquinone-8 & 3.5 protons) | 4.5 H+ [cytosol] + Nicotinamide adenine dinucleotide - reduced [cytosol] + Ubiquinone-8 [cytosol] → 3.5 H+ [extracellular space] + Nicotinamide adenine dinucleotide [cytosol] + Ubiquinol-8 [cytosol] | several | 1.6.5.3 | CLOINNGCF_902166045_06440 | -

Genes: CLOINNGCF_902166045_11725, CLOINNGCF_902166045_08270, CLOINNGCF_902166045_18915, CLOINNGCF_902166045_06440